filtered-Reactions.tbl (DriesClose/Validation-PaRMMoSaHN): Reactions with no subsystem (part 1 of 2)
Organism: an organism or community that the file does not name
234 reactions and 125 genes.

1. trehalose transport via PEP:Pyr PTS (rxn02005_c0)
   Phosphoenolpyruvate [cytosol] + TRHL [extracellular space] -> Pyruvate [cytosol] + Trehalose 6-phosphate [cytosol]
   Genes: NOEMGP_03860

2. pyruvate reversible transport via proton symport (rxn05469_c0)
   H+ [extracellular space] + Pyruvate [extracellular space] <-> Pyruvate [cytosol] + H+ [cytosol]
   Genes: NOEMGP_15275 or NOEMGP_16450

3. ATP phosphohydrolase (polar-amino-acid-importing) (rxn05146_c0), EC 3.6.3.21
   H2O [cytosol] + ATP [cytosol] + L-Glutamate [extracellular space] -> H+ [cytosol] + ADP [cytosol] + Phosphate [cytosol] + L-Glutamate [cytosol]
   Genes: NOEMGP_09360 or NOEMGP_11760

4. GLUt2 (rxn05297_c0)
   L-Glutamate [extracellular space] + H+ [extracellular space] <-> H+ [cytosol] + L-Glutamate [cytosol]
   Genes: NOEMGP_01620 or NOEMGP_08960 or NOEMGP_15275 or NOEMGP_15305 or NOEMGP_15385 or NOEMGP_18220 or NOEMGP_22300

5. Na+/glutamate symport (rxn05298_c0)
   L-Glutamate [extracellular space] + Na+ [extracellular space] <-> L-Glutamate [cytosol] + Na+ [cytosol]
   Genes: NOEMGP_01620 or NOEMGP_08960 or NOEMGP_15275 or NOEMGP_15305 or NOEMGP_15385 or NOEMGP_18220 or NOEMGP_22300

6. Bacterial Gram-positive biomass reaction (bio1)
   0.0051655 TPP + 36.5027 H2O + 0.0051655 Riboflavin + 41.3099 ATP + 0.0051655 NAD + 0.302882 L-Glutamate + 0.302882 L-Glutamine + 0.0051655 NADP + 0.0434227 UTP + 0.131708 L-Methionine + 0.0051655 S-Adenosyl-L-methionine + 0.0051655 CoA + 0.25153 L-Serine + 0.065235 GTP + 0.172124 L-Aspartate + 0.310489 L-Alanine + 0.172124 L-Asparagine + 0.0051655 GSH + 0.224427 L-Arginine + 0.0401912 CTP + 0.063239 L-Tryptophan + 0.204457 L-Phenylalanine + 0.128855 L-Tyrosine + 0.0660919 L-Cysteine + 0.475006 Glycine + 0.0051655 Tetrahydrofolate + 0.0051655 10-Formyltetrahydrofolate + 0.216819 L-Threonine + 0.403208 L-Leucine + 0.0142772 dATP + 0.0051655 Putrescine + 0.0950963 L-Histidine + 0.0051655 FAD + 0.357086 L-Valine + 0.186864 L-Proline + 0.0277901 dGTP + 0.0051655 Spermidine + 0.0142772 TTP + 0.313818 L-Isoleucine + 0.0277901 dCTP + 0.00189232 Bactoprenyl diphosphate + 0.0051655 Heme + 0.00729445 Mn2+ + 0.00729445 Zn2+ + 0.37563 L-Lysine + 0.00729445 Sulfate + 0.00729445 Co2+ + 0.00729445 fe3 + 0.0051655 ACP + 0.00729445 Ca2+ + 0.00729445 Cu2+ + 0.00729445 Fe2+ + 0.00729445 K+ + 0.00729445 Cl- + 0.00729445 Mg + 0.0051655 5-Methyltetrahydrofolate + 0.0051655 Pyridoxal phosphate + 0.0051655 Calomide + 0.0051655 Siroheme + 0.00868943 Phosphatidylglycerol dioctadecanoyl + 0.00868943 Stearoylcardiolipin (B. subtilis) + 0.00868943 Diisoheptadecanoylphosphatidylglycerol + 0.00868943 Isoheptadecanoylcardiolipin (B. subtilis) + 0.00868943 Dianteisoheptadecanoylphosphatidylglycerol + 0.00868943 Anteisoheptadecanoylcardiolipin (B. subtilis) + 0.00868943 phosphatidylethanolamine dioctadecanoyl + 0.00868943 Dianteisoheptadecanoylphosphatidylethanolamine + 0.00868943 Diisoheptadecanoylphosphatidylethanolamine + 0.00189232 tcam + 0.00189232 Peptidoglycan polymer (n subunits) + 0.00189232 glycerol teichoic acid (n=45), linked, unsubstituted + 0.00189232 glycerol teichoic acid (n=45), linked, D-ala substituted + 0.00189232 glycerol teichoic acid (n=45), linked, glucose substituted + 0.00189232 Stearoyllipoteichoic acid (n=24), linked, unsubstituted + 0.00189232 Isoheptadecanoyllipoteichoic acid (n=24), linked, unsubstituted + 0.00189232 Anteisoheptadecanoyllipoteichoic acid (n=24), linked, unsubstituted + 0.00189232 Stearoyllipoteichoic acid (n=24), linked, glucose substituted + 0.00189232 Isoheptadecanoyllipoteichoic acid (n=24), linked, glucose substituted + 0.00189232 Anteisoheptadecanoyllipoteichoic acid (n=24), linked, glucose substituted + 0.00189232 Stearoyllipoteichoic acid (n=24), linked, N-acetyl-D-glucosamine + 0.00189232 Isoheptadecanoyllipoteichoic acid (n=24), linked, N-acetyl-D-glucosamine + 0.00189232 Anteisoheptadecanoyllipoteichoic acid (n=24), linked, N-acetyl-D-glucosamine + 0.00189232 Stearoyllipoteichoic acid (n=24), linked, D-alanine substituted + 0.00189232 Isoheptadecanoyllipoteichoic acid (n=24), linked, D-alanine substituted + 0.00189232 Anteisoheptadecanoyllipoteichoic acid (n=24), linked, D-alanine substituted -> 41.257 H+ + 41.257 ADP + 41.2497 Phosphate + 0.285899 PPi + 0.0051655 Dimethylbenzimidazole + 0.0051655 apo-ACP + 0.0051655 Cobinamide + 0.00756929 Peptidoglycan polymer (n-1 subunits) + Biomass  (cytosol)

7. D-Glucose-ABC transport (rxn05147_c0), EC 7.5.2.-
   H2O [cytosol] + ATP [cytosol] + D-Glucose [extracellular space] -> H+ [cytosol] + D-Glucose [cytosol] + ADP [cytosol] + Phosphate [cytosol]
   Genes: NOEMGP_00325 or NOEMGP_07875 or NOEMGP_08330 or NOEMGP_15440

8. ABC-type manganese permease complex (rxn05149_c0), EC 3.6.3.35, 3.A.1.15.-, 7.2.2.c
   H2O [cytosol] + ATP [cytosol] + Mn2+ [extracellular space] -> H+ [cytosol] + ADP [cytosol] + Phosphate [cytosol] + Mn2+ [cytosol]
   Genes: NOEMGP_06055 or NOEMGP_06445 or NOEMGP_09715 or NOEMGP_18965

9. manganese transport in via proton antiport (rxn05618_c0), EC 2.A.55.-.-
   2 H+ [cytosol] + Mn2+ [extracellular space] <-> Mn2+ [cytosol] + 2 H+ [extracellular space]
   Genes: NOEMGP_06445

10. ATP phosphohydrolase (polar-amino-acid-importing) (rxn05152_c0), EC 3.6.3.21
   H2O [cytosol] + ATP [cytosol] + L-Aspartate [extracellular space] -> H+ [cytosol] + ADP [cytosol] + Phosphate [cytosol] + L-Aspartate [cytosol]
   Genes: NOEMGP_09360 or NOEMGP_11760

11. Aspartate-H+ symport (rxn05217_c0)
   L-Aspartate [extracellular space] + H+ [extracellular space] <-> H+ [cytosol] + L-Aspartate [cytosol]
   Genes: NOEMGP_14620 or NOEMGP_22300

12. sulfate-transporting ATPase (rxn05153_c0), EC 3.6.3.25
   H2O [cytosol] + ATP [cytosol] + Sulfate [extracellular space] -> H+ [cytosol] + ADP [cytosol] + Phosphate [cytosol] + Sulfate [cytosol]
   Genes: NOEMGP_08710 or NOEMGP_11965 or NOEMGP_14830 or NOEMGP_15755

13. sulfate transport in via proton symport (rxn05651_c0), EC 2.A.53.-.-
   Sulfate [extracellular space] + 2 H+ [extracellular space] <-> 2 H+ [cytosol] + Sulfate [cytosol]
   Genes: NOEMGP_06980 or NOEMGP_17035 or NOEMGP_21135

14. sulfate transport via sodium symport (rxn12811_c0)
   Sulfate [extracellular space] + 2 Na+ [extracellular space] <-> Sulfate [cytosol] + 2 Na+ [cytosol]
   Genes: NOEMGP_06980 or NOEMGP_17035 or NOEMGP_21135

15. Urea-ABC transport (rxn05157_c0)
   H2O [cytosol] + ATP [cytosol] + Urea [extracellular space] -> H+ [cytosol] + ADP [cytosol] + Phosphate [cytosol] + Urea [cytosol]
   Genes: NOEMGP_02210

16. Urea transport via facilitate diffusion (rxn05667_c0)
   Urea [extracellular space] <-> Urea [cytosol]

17. choline transport via ABC system (rxn05159_c0)
   H2O [cytosol] + ATP [cytosol] + Choline [extracellular space] -> H+ [cytosol] + ADP [cytosol] + Phosphate [cytosol] + Choline [cytosol]
   Genes: NOEMGP_00115 or NOEMGP_04320 or NOEMGP_08330 or NOEMGP_09565

18. choline transport via proton symport (periplasm) (rxn08213_c0)
   Choline [extracellular space] + H+ [extracellular space] <-> H+ [cytosol] + Choline [cytosol]
   Genes: NOEMGP_14595

19. transport of choline [extraorganism-cytosol](secondary symport) (rxn12380_c0)
   H+ [extracellular space] + Choline [periplasm] <-> H+ [cytosol] + Choline [cytosol]
   Genes: NOEMGP_14595

20. nonpolar-amino-acid-transporting ATPase (rxn05161_c0), EC 3.6.3.22
   H2O [cytosol] + ATP [cytosol] + L-Leucine [extracellular space] -> H+ [cytosol] + ADP [cytosol] + Phosphate [cytosol] + L-Leucine [cytosol]
   Genes: NOEMGP_02210

21. D-galactose transport via ABC system (rxn05162_c0)
   H2O [cytosol] + ATP [cytosol] + Galactose [extracellular space] -> H+ [cytosol] + ADP [cytosol] + Phosphate [cytosol] + Galactose [cytosol]
   Genes: NOEMGP_00325 or NOEMGP_08330

22. putrescine transport via ABC system (rxn05163_c0), EC 3.6.3.31
   H2O [cytosol] + ATP [cytosol] + Putrescine [extracellular space] -> H+ [cytosol] + ADP [cytosol] + Phosphate [cytosol] + Putrescine [cytosol]
   Genes: NOEMGP_11965 or NOEMGP_15755

23. nonpolar-amino-acid-transporting ATPase (rxn05165_c0), EC 3.6.3.22
   H2O [cytosol] + ATP [cytosol] + L-Proline [extracellular space] -> H+ [cytosol] + ADP [cytosol] + Phosphate [cytosol] + L-Proline [cytosol]
   Genes: NOEMGP_02210 or NOEMGP_04320 or NOEMGP_09360 or NOEMGP_09565 or NOEMGP_22710

24. Na+/Proline-L symporter (rxn05221_c0)
   L-Proline [extracellular space] + Na+ [extracellular space] <-> L-Proline [cytosol] + Na+ [cytosol]
   Genes: NOEMGP_14595

25. L-proline transport in via proton symport (rxn05638_c0)
   L-Proline [extracellular space] + H+ [extracellular space] <-> H+ [cytosol] + L-Proline [cytosol]
   Genes: NOEMGP_14595

26. transport of l-proline [extraorganism-cytosol](secondary symport) (rxn12451_c0)
   H+ [extracellular space] + L-Proline [periplasm] <-> H+ [cytosol] + L-Proline [cytosol]
   Genes: NOEMGP_14595

27. D-xylose transport via ABC system (rxn05167_c0)
   H2O [cytosol] + ATP [cytosol] + Xylose [extracellular space] -> H+ [cytosol] + ADP [cytosol] + Phosphate [cytosol] + Xylose [cytosol]
   Genes: NOEMGP_00325 or NOEMGP_06250 or NOEMGP_06730 or NOEMGP_07875 or NOEMGP_08330 or NOEMGP_15440

28. nonpolar-amino-acid-transporting ATPase (rxn05168_c0), EC 3.6.3.22
   H2O [cytosol] + ATP [cytosol] + L-Valine [extracellular space] -> H+ [cytosol] + ADP [cytosol] + Phosphate [cytosol] + L-Valine [cytosol]
   Genes: NOEMGP_02210 or NOEMGP_09360 or NOEMGP_11760

29. L-valine transport in via sodium symport (rxn05242_c0)
   L-Valine [extracellular space] + Na+ [extracellular space] <-> L-Valine [cytosol] + Na+ [cytosol]
   Genes: NOEMGP_07985

30. L-valine transport in via proton symport (rxn05669_c0)
   L-Valine [extracellular space] + H+ [extracellular space] <-> H+ [cytosol] + L-Valine [cytosol]
   Genes: NOEMGP_07985

31. nitrate-transporting ATPase (rxn05171_c0), EC 3.6.3.26, 7.3.2.e
   H2O [cytosol] + ATP [cytosol] + Nitrate [extracellular space] -> H+ [cytosol] + ADP [cytosol] + Phosphate [cytosol] + Nitrate [cytosol]
   Genes: NOEMGP_00240 or NOEMGP_11390

32. ATP phosphohydrolase (taurine-importing) (rxn05172_c0), EC 3.6.3.36, 3.A.1.17.-
   H2O [cytosol] + ATP [cytosol] + Taurine [extracellular space] -> H+ [cytosol] + ADP [cytosol] + Phosphate [cytosol] + Taurine [cytosol]
   Genes: NOEMGP_00245

33. Taurine transport via proton symport (rxn12554_c0)
   Taurine [extracellular space] + H+ [extracellular space] <-> H+ [cytosol] + Taurine [cytosol]
   Genes: NOEMGP_09050 or NOEMGP_22300

34. L-arabinose transport via ABC system (rxn05173_c0)
   H2O [cytosol] + ATP [cytosol] + L-Arabinose [extracellular space] -> H+ [cytosol] + ADP [cytosol] + Phosphate [cytosol] + L-Arabinose [cytosol]
   Genes: NOEMGP_00325 or NOEMGP_06730 or NOEMGP_07875 or NOEMGP_08330

35. thiosulfate transport via ABC system (rxn05176_c0), EC 3.6.3.25, 7.3.2.d
   H2O [cytosol] + ATP [cytosol] + H2S2O3 [extracellular space] -> H+ [cytosol] + ADP [cytosol] + Phosphate [cytosol] + H2S2O3 [cytosol]
   Genes: NOEMGP_11965

36. thiamine transport via ABC system (rxn05177_c0), EC 7.6.2.p
   H2O [cytosol] + ATP [cytosol] + Thiamin [extracellular space] -> H+ [cytosol] + ADP [cytosol] + Phosphate [cytosol] + Thiamin [cytosol]
   Genes: NOEMGP_22710

37. Thiamine transporter (rxn09657_c0)
   Thiamin [extracellular space] + H+ [extracellular space] <-> H+ [cytosol] + Thiamin [cytosol]
   Genes: NOEMGP_11095 or NOEMGP_17035 or NOEMGP_21135

38. Glycine betaine transport via ABC system (rxn05181_c0), EC 3.A.1.12.-
   H2O [cytosol] + ATP [cytosol] + BET [extracellular space] -> H+ [cytosol] + ADP [cytosol] + Phosphate [cytosol] + BET [cytosol]
   Genes: NOEMGP_04320 or NOEMGP_09565 or NOEMGP_22710

39. Glycine betaine transport via proton symport, reversible (rxn05579_c0), EC 2.A.1.6.-
   BET [extracellular space] + H+ [extracellular space] <-> H+ [cytosol] + BET [cytosol]
   Genes: NOEMGP_14575 or NOEMGP_14595

40. transport of betaine [extraorganism-cytosol](secondary symport) (rxn12375_c0)
   H+ [extracellular space] + BET [periplasm] <-> H+ [cytosol] + BET [cytosol]
   Genes: NOEMGP_14575 or NOEMGP_14595

41. Vitamin ABC transport (rxn05187_c0)
   H2O [cytosol] + ATP [cytosol] + Vitamin B12 [extracellular space] -> H+ [cytosol] + ADP [cytosol] + Phosphate [cytosol] + Vitamin B12 [cytosol]
   Genes: NOEMGP_19085

42. ATP phosphohydrolase (ferric-ion-transporting) (rxn05195_c0), EC 3.6.3.30, 7.2.2.e
   H2O [cytosol] + ATP [cytosol] + fe3 [extracellular space] -> H+ [cytosol] + ADP [cytosol] + Phosphate [cytosol] + fe3 [cytosol]
   Genes: NOEMGP_00145 or NOEMGP_01235 or NOEMGP_05190 or NOEMGP_05380 or NOEMGP_11965 or NOEMGP_13585 or NOEMGP_14830 or NOEMGP_15755 or NOEMGP_17700 or NOEMGP_18965 or NOEMGP_19085 or NOEMGP_19090 or NOEMGP_21585

43. Uracil permease (rxn05197_c0), EC 2.A.40.-.-
   H+ [extracellular space] + Uracil [extracellular space] <-> H+ [cytosol] + Uracil [cytosol]
   Genes: NOEMGP_22530

44. transport of uracil [extraorganism-cytosol](secondary symport) (rxn12368_c0)
   H+ [extracellular space] + Uracil [periplasm] <-> H+ [cytosol] + Uracil [cytosol]
   Genes: NOEMGP_22530

45. Transport of cytidine, extracellular (rxn05198_c0)
   H+ [extracellular space] + Cytidine [extracellular space] <-> H+ [cytosol] + Cytidine [cytosol]
   Genes: NOEMGP_09290

46. cytidine transport in via sodium symport (rxn10857_c0)
   Cytidine [extracellular space] + Na+ [extracellular space] <-> Cytidine [cytosol] + Na+ [cytosol]
   Genes: NOEMGP_09290

47. Xanthine ion-coupled transport (rxn05202_c0), EC 2.A.40.-.-
   H+ [extracellular space] + XAN [extracellular space] <-> H+ [cytosol] + XAN [cytosol]
   Genes: NOEMGP_15510

48. transport of xanthine [extraorganism-cytosol](secondary symport) (rxn12440_c0)
   H+ [extracellular space] + XAN [periplasm] <-> H+ [cytosol] + XAN [cytosol]
   Genes: NOEMGP_15510

49. Guanosine ion-coupled transport (rxn05204_c0)
   H+ [extracellular space] + Guanosine [extracellular space] <-> H+ [cytosol] + Guanosine [cytosol]
   Genes: NOEMGP_15510 or NOEMGP_15515

50. transport of guanosine [extraorganism-cytosol](secondary symport) (rxn12427_c0)
   H+ [extracellular space] + Guanosine [periplasm] <-> H+ [cytosol] + Guanosine [cytosol]
   Genes: NOEMGP_15510 or NOEMGP_15515

51. Na+/malate symporter (rxn05207_c0)
   L-Malate [extracellular space] + 2 Na+ [extracellular space] <-> L-Malate [cytosol] + 2 Na+ [cytosol]
   Genes: NOEMGP_10720 or NOEMGP_11985 or NOEMGP_15230 or NOEMGP_22300

52. Maltose permease MAL31 (rxn05605_c0), EC 2.A.56.-.-
   2 H+ [extracellular space] + L-Malate [extracellular space] <-> 2 H+ [cytosol] + L-Malate [cytosol]
   Genes: NOEMGP_10720 or NOEMGP_11985 or NOEMGP_15230 or NOEMGP_22300

53. transport of malate [extraorganism-cytosol](secondary symport) TDT family (rxn12446_c0)
   H+ [extracellular space] + L-Malate [periplasm] <-> H+ [cytosol] + L-Malate [cytosol]
   Genes: NOEMGP_10720 or NOEMGP_11985 or NOEMGP_15230 or NOEMGP_22300

54. phosphate Na+ symporter (rxn05210_c0)
   Phosphate [extracellular space] + 2 Na+ [extracellular space] <-> Phosphate [cytosol] + 2 Na+ [cytosol]
   Genes: NOEMGP_01790 or NOEMGP_12680

55. Transport of citrate, extracellular (rxn05211_c0), EC 2.A.1.6.-
   3 H+ [extracellular space] + Citrate [extracellular space] <-> 3 H+ [cytosol] + Citrate [cytosol]
   Genes: NOEMGP_04340 or NOEMGP_06445 or NOEMGP_07360 or NOEMGP_10720 or NOEMGP_17610

56. transport of citrate [extraorganism-cytosol](secondary symport) (rxn12371_c0)
   H+ [extracellular space] + Citrate [periplasm] <-> H+ [cytosol] + Citrate [cytosol]
   Genes: NOEMGP_04340 or NOEMGP_06445 or NOEMGP_07360 or NOEMGP_10720 or NOEMGP_17610

57. Alanine-Sodium symporter (rxn05215_c0)
   Na+ [extracellular space] + L-Alanine [extracellular space] <-> L-Alanine [cytosol] + Na+ [cytosol]
   Genes: NOEMGP_20145 or NOEMGP_22300 or NOEMGP_22520

58. L-alanine transport in via proton symport (rxn05496_c0)
   H+ [extracellular space] + L-Alanine [extracellular space] <-> H+ [cytosol] + L-Alanine [cytosol]
   Genes: NOEMGP_20145 or NOEMGP_22300 or NOEMGP_22520

59. Biotin ABC transporter (rxn05223_c0)
   H2O [cytosol] + ATP [cytosol] + BIOT [extracellular space] -> H+ [cytosol] + ADP [cytosol] + Phosphate [cytosol] + BIOT [cytosol]
   Genes: NOEMGP_16335

60. Riboflavin permease (rxn05224_c0)
   Riboflavin [extracellular space] <-> Riboflavin [cytosol]
   Genes: NOEMGP_07545

61. D-glucose transport via PEP:Pyr PTS (rxn05226_c0)
   Phosphoenolpyruvate [cytosol] + D-Glucose [extracellular space] -> Pyruvate [cytosol] + D-glucose-6-phosphate [cytosol]
   Genes: NOEMGP_03860

62. SERt2 (rxn05307_c0), EC 2.A.42.-.-
   H+ [extracellular space] + L-Serine [extracellular space] <-> H+ [cytosol] + L-Serine [cytosol]
   Genes: NOEMGP_22300

63. L-serine via sodium symport (periplasm) (rxn09247_c0)
   Na+ [extracellular space] + L-Serine [extracellular space] <-> L-Serine [cytosol] + Na+ [cytosol]
   Genes: NOEMGP_22300

64. Inorganic phosphate transporter (rxn05312_c0), EC 2.A.20.-.-
   Phosphate [extracellular space] + 2 H+ [extracellular space] <-> 2 H+ [cytosol] + Phosphate [cytosol]
   Genes: NOEMGP_01790 or NOEMGP_12680

65. acetate reversible transport via proton symport (rxn05488_c0), EC 2.A.1.13.-
   H+ [extracellular space] + Acetate [extracellular space] <-> H+ [cytosol] + Acetate [cytosol]
   Genes: NOEMGP_02055 or NOEMGP_10720 or NOEMGP_21135 or NOEMGP_22300

66. Na+/Acetate symport (periplasm) (rxn08062_c0)
   Na+ [extracellular space] + Acetate [extracellular space] <-> Acetate [cytosol] + Na+ [cytosol]
   Genes: NOEMGP_02055 or NOEMGP_10720 or NOEMGP_21135 or NOEMGP_22300

67. D-fructose transport via PEP:Pyr PTS (rxn05560_c0)
   Phosphoenolpyruvate [cytosol] + D-Fructose [extracellular space] -> Pyruvate [cytosol] + D-fructose-1-phosphate [cytosol]
   Genes: NOEMGP_07295 or NOEMGP_18710

68. Proline-specific permease (rxn05564_c0)
   H+ [extracellular space] + GABA [extracellular space] <-> H+ [cytosol] + GABA [cytosol]
   Genes: NOEMGP_03295

69. transport of 4-aminobutyrate [extraorganism-cytosol](secondary symport) (rxn12377_c0)
   H+ [extracellular space] + GABA [periplasm] <-> H+ [cytosol] + GABA [cytosol]
   Genes: NOEMGP_03295

70. D-glucosamine transport via PEP:Pyr PTS (rxn05569_c0)
   Phosphoenolpyruvate [cytosol] + GLUM [extracellular space] -> Pyruvate [cytosol] + D-Glucosamine phosphate [cytosol]
   Genes: NOEMGP_03860

71. gamma-butyrobetaine transport in via ABC system (rxn05570_c0)
   H2O [cytosol] + ATP [cytosol] + gamma-butyrobetaine [extracellular space] -> H+ [cytosol] + ADP [cytosol] + Phosphate [cytosol] + gamma-butyrobetaine [cytosol]
   Genes: NOEMGP_17310

72. D-gluconate transport via proton symport, reversible (rxn05571_c0)
   H+ [extracellular space] + GLCN [extracellular space] <-> H+ [cytosol] + GLCN [cytosol]
   Genes: NOEMGP_07935

73. glycine transport in/out via proton symport (rxn05582_c0), EC 2.A.3.1.-
   H+ [extracellular space] + Glycine [extracellular space] <-> H+ [cytosol] + Glycine [cytosol]
   Genes: NOEMGP_14575 or NOEMGP_14595 or NOEMGP_20145 or NOEMGP_21740 or NOEMGP_22520

74. glycine transport in via sodium symport (periplasm) (rxn08661_c0)
   Na+ [extracellular space] + Glycine [extracellular space] <-> Glycine [cytosol] + Na+ [cytosol]
   Genes: NOEMGP_14575 or NOEMGP_14595 or NOEMGP_20145 or NOEMGP_21740 or NOEMGP_22520

75. potassium irreversible transport via proton symporter (rxn05595_c0), EC 2.A.37.-.-
   H+ [cytosol] + K+ [extracellular space] <-> H+ [extracellular space] + K+ [cytosol]
   Genes: NOEMGP_04310 or NOEMGP_09575 or NOEMGP_13125 or NOEMGP_14595 or NOEMGP_20220 or NOEMGP_22300

76. maltose transport via PEP:Pyr PTS (rxn05607_c0)
   Phosphoenolpyruvate [cytosol] + Maltose [extracellular space] -> Pyruvate [cytosol] + maltose-6-phosphate [cytosol]
   Genes: NOEMGP_03860

77. mannitol transport via PEP:Pyr PTS (rxn05617_c0)
   Phosphoenolpyruvate [cytosol] + D-Mannitol [extracellular space] -> Pyruvate [cytosol] + D-mannitol-1-phosphate [cytosol]
   Genes: NOEMGP_07225 or NOEMGP_07295

78. Na(+)-transporting ATPase (rxn05622_c0), EC 3.6.3.7, 7.2.2.1, 7.2.2.3
   H2O [cytosol] + ATP [cytosol] + Na+ [cytosol] -> H+ [cytosol] + ADP [cytosol] + Phosphate [cytosol] + Na+ [extracellular space]
   Genes: NOEMGP_03750 or NOEMGP_03755 or NOEMGP_05170 or NOEMGP_06055 or NOEMGP_08710 or NOEMGP_09715 or NOEMGP_10755 or NOEMGP_11075 or NOEMGP_11965 or NOEMGP_15090 or NOEMGP_17260 or NOEMGP_18325 or NOEMGP_19000

79. propionate transp or t in via proton symp or t (rxn05634_c0), EC 2.A.20.-.-
   H+ [extracellular space] + Propionate [extracellular space] <-> H+ [cytosol] + Propionate [cytosol]
   Genes: NOEMGP_10685

80. Na+/Propionate symporter (periplasm) (rxn09171_c0)
   Na+ [extracellular space] + Propionate [extracellular space] <-> Propionate [cytosol] + Na+ [cytosol]
   Genes: NOEMGP_10685

81. diphosphate transport in via ABC system (rxn05635_c0)
   H2O [cytosol] + ATP [cytosol] + PPi [extracellular space] -> H+ [cytosol] + ADP [cytosol] + Phosphate [cytosol] + PPi [cytosol]
   Genes: NOEMGP_10755

82. riboflavin transport in via proton symport (rxn05645_c0)
   H+ [extracellular space] + Riboflavin [extracellular space] -> H+ [cytosol] + Riboflavin [cytosol]
   Genes: NOEMGP_07545

83. L-rhamnose transport via proton symport (rxn05646_c0)
   H+ [extracellular space] + L-Rhamnose [extracellular space] <-> H+ [cytosol] + L-Rhamnose [cytosol]
   Genes: NOEMGP_14700

84. L-tryptophan transport in via proton symport (rxn05663_c0), EC 2.A.3.1.-
   H+ [extracellular space] + L-Tryptophan [extracellular space] <-> H+ [cytosol] + L-Tryptophan [cytosol]
   Genes: NOEMGP_20045

85. Xanthosine transport via proton symport (rxn05680_c0)
   H+ [extracellular space] + Xanthosine [extracellular space] <-> H+ [cytosol] + Xanthosine [cytosol]
   Genes: NOEMGP_07875

86. allantoin transport in via proton symport (rxn05682_c0)
   H+ [extracellular space] + Allantoin [extracellular space] <-> H+ [cytosol] + Allantoin [cytosol]

87. Butyrate transport via proton symport, reversible (rxn05683_c0)
   H+ [extracellular space] + Butyrate [extracellular space] <-> H+ [cytosol] + Butyrate [cytosol]
   Genes: NOEMGP_10685

88. L-fucose transport via proton symport (rxn05691_c0)
   H+ [extracellular space] + L-Fucose [extracellular space] <-> H+ [cytosol] + L-Fucose [cytosol]
   Genes: NOEMGP_08330

89. L-alanine transport via ABC system (periplasm) (rxn08097_c0), EC 3.6.3.22
   H2O [cytosol] + ATP [cytosol] + L-Alanine [extracellular space] -> H+ [cytosol] + ADP [cytosol] + Phosphate [cytosol] + L-Alanine [cytosol]
   Genes: NOEMGP_02210 or NOEMGP_04320 or NOEMGP_06075 or NOEMGP_09360 or NOEMGP_11760 or NOEMGP_13280

90. Chloride/proton antiport (rxn08233_c0)
   H+ [cytosol] + 2 Cl- [extracellular space] <-> H+ [extracellular space] + 2 Cl- [cytosol]
   Genes: NOEMGP_03030 or NOEMGP_04340 or NOEMGP_06980 or NOEMGP_07360 or NOEMGP_11095 or NOEMGP_17035 or NOEMGP_21135 or NOEMGP_21230

91. L-carnitine outward transport (H+ antiport) (rxn08262_c0)
   H+ [extracellular space] + Carnitine [extracellular space] <-> H+ [cytosol] + Carnitine [cytosol]
   Genes: NOEMGP_17310

92. transport of l-carnitine [extraorganism-cytosol](secondary symport) (rxn12364_c0)
   H+ [extracellular space] + Carnitine [periplasm] <-> H+ [cytosol] + Carnitine [cytosol]
   Genes: NOEMGP_17310

93. deoxyguanosine transport in via proton symport (periplasm) (rxn08323_c0)
   H+ [extracellular space] + Deoxyguanosine [extracellular space] <-> H+ [cytosol] + Deoxyguanosine [cytosol]
   Genes: NOEMGP_07875

94. D-lactate transport via proton symport (periplasm) (rxn08350_c0)
   H+ [extracellular space] + D-Lactate [extracellular space] <-> H+ [cytosol] + D-Lactate [cytosol]
   Genes: NOEMGP_10720 or NOEMGP_11985

95. transport of d-lactate [extraorganism-cytosol](secondary symport) (rxn12366_c0)
   H+ [extracellular space] + D-Lactate [periplasm] <-> H+ [cytosol] + D-Lactate [cytosol]
   Genes: NOEMGP_10720 or NOEMGP_11985

96. Fructose transport via PEP:Pyr PTS (f6p generating) (periplasm) (rxn08535_c0)
   Phosphoenolpyruvate [cytosol] + D-Fructose [extracellular space] -> Pyruvate [cytosol] + D-fructose-6-phosphate [cytosol]
   Genes: NOEMGP_07295 or NOEMGP_18710

97. D-galactonate transport via proton symport (periplasm) (rxn08578_c0)
   H+ [extracellular space] + D-Galactonate [extracellular space] <-> H+ [cytosol] + D-Galactonate [cytosol]
   Genes: NOEMGP_07935

98. Mercury (Hg+2) ABC transporter (periplasm) (rxn08715_c0)
   H2O [cytosol] + ATP [cytosol] + Hg2+ [cytosol] -> H+ [cytosol] + ADP [cytosol] + Phosphate [cytosol] + Hg2+ [extracellular space]
   Genes: NOEMGP_14025 or NOEMGP_16795

99. K(+)-importing ATPase (rxn08762_c0), EC 3.6.3.10, 3.6.3.12, 7.2.2.d
   H2O [cytosol] + ATP [cytosol] + K+ [extracellular space] -> H+ [cytosol] + ADP [cytosol] + Phosphate [cytosol] + K+ [cytosol]
   Genes: NOEMGP_01340 or NOEMGP_06055 or NOEMGP_09715

100. maltotetraose transport via ABC system (periplasm) (rxn08877_c0), EC 3.6.3.18, 7.5.2.1
   H2O [cytosol] + ATP [cytosol] + Maltotetraose [extracellular space] -> H+ [cytosol] + ADP [cytosol] + Phosphate [cytosol] + Maltotetraose [cytosol]
   Genes: NOEMGP_08330

101. magnesium (Mg+2) transport in/out via proton antiport (periplasm) (rxn08921_c0)
   2 H+ [cytosol] + Mg [extracellular space] <-> 2 H+ [extracellular space] + Mg [cytosol]
   Genes: NOEMGP_06445

102. Mg2+-importing ATPase (rxn08924_c0), EC 3.6.3.2, 7.2.2.m
   H2O [cytosol] + ATP [cytosol] + Mg [extracellular space] -> H+ [cytosol] + ADP [cytosol] + Phosphate [cytosol] + Mg [cytosol]
   Genes: NOEMGP_06055 or NOEMGP_09715

103. maltose transport in via proton symport (rxn09673_c0)
   Maltose [extracellular space] + H+ [extracellular space] <-> H+ [cytosol] + Maltose [cytosol]
   Genes: NOEMGP_00115 or NOEMGP_08330 or NOEMGP_15755

104. S-adenosylmethionine permease SAM3 (rxn09696_c0)
   H+ [extracellular space] + S-Adenosyl-L-methionine [extracellular space] <-> H+ [cytosol] + S-Adenosyl-L-methionine [cytosol]
   Genes: NOEMGP_07545

105. Lead (Pb+2) ABC transporter (rxn10344_c0)
   H2O [cytosol] + ATP [cytosol] + Pb [cytosol] -> H+ [cytosol] + ADP [cytosol] + Phosphate [cytosol] + Pb [extracellular space]
   Genes: NOEMGP_01235 or NOEMGP_14025 or NOEMGP_16795

106. H+/K+ gastric/non-gastric P-ATPase and ABC ATPase (rxn10558_c0)
   H2O [cytosol] + ATP [cytosol] + K+ [extracellular space] -> ADP [cytosol] + Phosphate [cytosol] + H+ [extracellular space] + K+ [cytosol]
   Genes: NOEMGP_01340 or NOEMGP_06055 or NOEMGP_09715

107. ydroxyphenylacetate transport in via proton symporter (rxn10559_c0)
   H+ [extracellular space] + 4-Hydroxyphenylacetate [extracellular space] <-> H+ [cytosol] + 4-Hydroxyphenylacetate [cytosol]
   Genes: NOEMGP_21230